Tyrosine metabolism in Campylobacter jejuni subsp jejuni RB922
Subsystem of AGORA2 Campylobacter jejuni subsp jejuni RB922, a genome-scale metabolic model of Campylobacter jejuni subsp jejuni RB922, version 2.01. It holds 5 reactions and 14 genes.

1. 3, 4-Dihydroxyphenylethyleneglycol:NAD+ Oxidoreductase, EC 1.1.1.1
   3,4-Dihydroxymandelaldehyde + proton + Nicotinamide adenine dinucleotide - reduced ⇌ 3,4-Dihydroxyphenylethyleneglycol + Nicotinamide adenine dinucleotide  (cytosol)
   Genes: CJMHH2_RS00175 or WP_002864264.1

2. prephenate dehydrogenase, EC 1.3.1.12
   Nicotinamide adenine dinucleotide + Prephenate → 3-(4-hydroxyphenyl)pyruvate + Carbon dioxide + Nicotinamide adenine dinucleotide - reduced  (cytosol)
   Genes: CJMHH2_RS03980 or WP_002864662.1

3. Tyrosine Transaminase, EC 2.6.1.1, 2.6.1.5, 2.6.1.57, 2.6.1.9
   2-Oxoglutarate + L-tyrosine ⇌ 3-(4-hydroxyphenyl)pyruvate + L-glutamate  (cytosol)
   Genes: (WP_002852601.1 or CJMHH2_RS09210 or CJMHH2_RS02245) or ((CJMHH2_RS08125 or CJMHH2_RS08120 or WP_002858650.1 or CJMHH2_RS05700) and CJMHH2_RS05700)

4. PrephenateNADP+ oxidoreductase(decarboxylating), EC 1.3.1.13
   Nicotinamide adenine dinucleotide phosphate + Prephenate → 3-(4-hydroxyphenyl)pyruvate + Carbon dioxide + Nicotinamide adenine dinucleotide phosphate - reduced  (cytosol)
   Genes: CJMHH2_RS03980 or WP_002864662.1

5. ATP:[protein]-L-tyrosine O-phosphotransferase (receptor-type)
   ATP + proton + Protein tyrosine ⇌ Protein Tyrosine Phosphate + ADP  (cytosol)
   Genes: WP_002851410.1 or WP_002877915.1 or WP_002853269.1